AGORA2 Campylobacter jejuni subsp jejuni LMG 23357: Purine synthesis
Organism: Campylobacter jejuni subsp jejuni LMG 23357
11 reactions and 15 genes.

1. adenylsuccinate lyase (ADSL1r), EC 4.3.2.2
   N6-(1,2-Dicarboxyethyl)-AMP <-> AMP + Fumarate  (cytosol)
   Genes: (WP_002881848.1 or WP_002881513.1 or CJE133_RS00540 or WP_002861764.1 or CJE133_RS01820) or (WP_002881513.1 or WP_002881848.1 or WP_002861764.1 or CJE133_RS01820 or CJE133_RS00540)

2. adenylosuccinate lyase (ADSL2r), EC 4.3.2.2
   (S)-2-[5-Amino-1-(5-phospho-D-ribosyl)imidazole-4-carboxamido]succinate <-> 5-Amino-1-(5-Phospho-D-ribosyl)imidazole-4-carboxamide + Fumarate  (cytosol)
   Genes: (CJE133_RS00540 or WP_002861764.1 or CJE133_RS01820 or WP_002881848.1 or WP_002881513.1) or (CJE133_RS01820 or WP_002861764.1 or CJE133_RS00540 or WP_002881513.1 or WP_002881848.1)

3. Phosphoribosylaminoimidazolecarboxamide Formyltransferase (AICART), EC 2.1.2.3
   10-Formyltetrahydrofolate + 5-Amino-1-(5-Phospho-D-ribosyl)imidazole-4-carboxamide <-> 5-Formamido-1-(5-phospho-D-ribosyl)imidazole-4-carboxamide + 5,6,7,8-Tetrahydrofolate  (cytosol)
   Genes: 889246.3.1462_12.peg

4. IMP Cyclohydrolase (IMPC), EC 2.1.2.3, 3.5.4.10
   H2O + IMP <-> 5-Formamido-1-(5-phospho-D-ribosyl)imidazole-4-carboxamide  (cytosol)
   Genes: 889246.3.1462_12.peg

5. Glutamine Phosphoribosyldiphosphate Amidotransferase (GLUPRT), EC 2.4.2.14
   L-glutamine + H2O + 5-Phospho-alpha-D-ribose 1-diphosphate -> L-glutamate + Diphosphate + 5-Phospho-beta-D-ribosylamine  (cytosol)
   Genes: 889246.3.921.peg

6. phosphoribosylglycinamide synthetase (PRAGS), EC 6.3.4.13
   ATP + Glycine + 5-Phospho-beta-D-ribosylamine -> ADP + N1-(5-Phospho-D-ribosyl)glycinamide + H+ + phosphate  (cytosol)
   Genes: 889246.3.481.peg

7. phosphoribosylglycinamide formyltransferase, irreversible (GARFTi), EC 2.1.2.2
   10-Formyltetrahydrofolate + N1-(5-Phospho-D-ribosyl)glycinamide -> N2-Formyl-N1-(5-phospho-D-ribosyl)glycinamide + H+ + 5,6,7,8-Tetrahydrofolate  (cytosol)
   Genes: 889246.3.930_3.peg

8. Phosphoribosylformylglycinamidine Synthase (PRFGS), EC 6.3.5.3
   ATP + N2-Formyl-N1-(5-phospho-D-ribosyl)glycinamide + L-glutamine + H2O -> ADP + 2-(Formamido)-N1-(5-phospho-D-ribosyl)acetamidine + L-glutamate + H+ + phosphate  (cytosol)
   Genes: 889246.3.1464_5.peg or 889246.3.946_7.peg or 889246.3.947_6.peg

9. phosphoribosylaminoimidazole synthase (PRAIS), EC 6.3.3.1
   ATP + 2-(Formamido)-N1-(5-phospho-D-ribosyl)acetamidine -> ADP + 5-amino-1-(5-phospho-D-ribosyl)imidazole + 2 H+ + phosphate  (cytosol)
   Genes: 889246.3.1052_8.peg

10. Phosphoribosylaminoimidazole carboxylase (AIRC4), EC 4.1.1.21
   5-amino-1-(5-phospho-D-ribosyl)imidazole + ATP + Bicarbonate -> 5-amino-1-(5-phospho-D-ribosyl)imidazole-4-carboxylate + ADP + H+ + phosphate  (cytosol)
   Genes: 889246.3.194_22.peg

11. phosphoribosylaminoimidazolesuccinocarboxamide synthase (PRASCSi), EC 6.3.2.6
   5-amino-1-(5-phospho-D-ribosyl)imidazole-4-carboxylate + L-aspartate + ATP -> (S)-2-[5-Amino-1-(5-phospho-D-ribosyl)imidazole-4-carboxamido]succinate + ADP + H+ + phosphate  (cytosol)
   Genes: 889246.3.945_10.peg